Fatty acid metabolism - Pseudoalteromonas sp. R3
KEGG pathway psrr01212
Organism: Pseudoalteromonas sp. R3 (Prokaryotes > Bacteria > other Gammaproteobacteria > Pseudoalteromonas)
Derived from the reference map by orthology, which does not show that the pathway is active here.
Class: Pathway map

[Fatty acid biosynthesis, elongation (module M00083, complete in this genome)]
1) Acetyl-[acyl-carrier protein] + Malonyl-[acyl-carrier protein] => Acetoacetyl-[acp]. Acetyl-[acyl-carrier protein] + Malonyl-[acyl-carrier protein] <=> Acetoacetyl-[acp] + CO2 + Acyl-carrier protein (R04355, EC 2.3.1.179, 2.3.1.41). Catalysed by 3-oxoacyl-[acyl-carrier-protein] synthase I: ELR70_17495; 3-oxoacyl-[acyl-carrier-protein] synthase II: ELR70_03330, ELR70_12080.
2) Acetoacetyl-[acp] => (3R)-3-Hydroxybutanoyl-[acyl-carrier protein]. (3R)-3-Hydroxybutanoyl-[acyl-carrier protein] + NADP+ <=> Acetoacetyl-[acp] + NADPH + H+ (R04533, EC 1.1.1.100). Catalysed by 3-oxoacyl-[acyl-carrier protein] reductase: ELR70_03310, fabG (ELR70_12070), ELR70_16270.
3) (3R)-3-Hydroxybutanoyl-[acyl-carrier protein] => But-2-enoyl-[acyl-carrier protein]. (3R)-3-Hydroxybutanoyl-[acyl-carrier protein] <=> But-2-enoyl-[acyl-carrier protein] + H2O (R04428, EC 4.2.1.59). Catalysed by 3-hydroxyacyl-[acyl-carrier protein] dehydratase / trans-2-decenoyl-[acyl-carrier protein] isomerase: ELR70_14955; 3-hydroxyacyl-[acyl-carrier-protein] dehydratase: ELR70_03315, fabZ (ELR70_18395).
4) But-2-enoyl-[acyl-carrier protein] => Butyryl-[acp]. Butyryl-[acp] + NAD+ <=> But-2-enoyl-[acyl-carrier protein] + NADH + H+ (R04429, EC 1.3.1.9). Catalysed by enoyl-[acyl-carrier protein] reductase / trans-2-enoyl-CoA reductase (NAD+): ELR70_08705; enoyl-[acyl-carrier protein] reductase II: ELR70_20630.
5) Butyryl-[acp] + Malonyl-[acyl-carrier protein] => 3-Oxohexanoyl-[acp]. Butyryl-[acp] + Malonyl-[acyl-carrier protein] <=> 3-Oxohexanoyl-[acp] + CO2 + Acyl-carrier protein (R04952, EC 2.3.1.179, 2.3.1.41). Catalysed by 3-oxoacyl-[acyl-carrier-protein] synthase I: ELR70_17495; 3-oxoacyl-[acyl-carrier-protein] synthase II: ELR70_03330, ELR70_12080.
6) 3-Oxohexanoyl-[acp] => (3R)-3-Hydroxyhexanoyl-[acyl-carrier protein]. (3R)-3-Hydroxyhexanoyl-[acyl-carrier protein] + NADP+ <=> 3-Oxohexanoyl-[acp] + NADPH + H+ (R04953, EC 1.1.1.100). Catalysed by 3-oxoacyl-[acyl-carrier protein] reductase: ELR70_03310, fabG, ELR70_16270.
7) (3R)-3-Hydroxyhexanoyl-[acyl-carrier protein] => trans-Hex-2-enoyl-[acp]. (3R)-3-Hydroxyhexanoyl-[acyl-carrier protein] <=> trans-Hex-2-enoyl-[acp] + H2O (R04954, EC 4.2.1.59). Catalysed by 3-hydroxyacyl-[acyl-carrier protein] dehydratase / trans-2-decenoyl-[acyl-carrier protein] isomerase: ELR70_14955; 3-hydroxyacyl-[acyl-carrier-protein] dehydratase: ELR70_03315, fabZ.
8) trans-Hex-2-enoyl-[acp] => Hexanoyl-[acp]. Hexanoyl-[acp] + NAD+ <=> trans-Hex-2-enoyl-[acp] + NADH + H+ (R04955, EC 1.3.1.9). Catalysed by enoyl-[acyl-carrier protein] reductase / trans-2-enoyl-CoA reductase (NAD+): ELR70_08705; enoyl-[acyl-carrier protein] reductase II: ELR70_20630.
9) Hexanoyl-[acp] + Malonyl-[acyl-carrier protein] => 3-Oxooctanoyl-[acp]. Hexanoyl-[acp] + Malonyl-[acyl-carrier protein] <=> 3-Oxooctanoyl-[acp] + CO2 + Acyl-carrier protein (R04957, EC 2.3.1.179, 2.3.1.41). Catalysed by 3-oxoacyl-[acyl-carrier-protein] synthase I: ELR70_17495; 3-oxoacyl-[acyl-carrier-protein] synthase II: ELR70_03330, ELR70_12080.
10) 3-Oxooctanoyl-[acp] => (3R)-3-Hydroxyoctanoyl-[acyl-carrier protein]. (3R)-3-Hydroxyoctanoyl-[acyl-carrier protein] + NADP+ <=> 3-Oxooctanoyl-[acp] + NADPH + H+ (R04536, EC 1.1.1.100). Catalysed by 3-oxoacyl-[acyl-carrier protein] reductase: ELR70_03310, fabG, ELR70_16270.
11) (3R)-3-Hydroxyoctanoyl-[acyl-carrier protein] => trans-Oct-2-enoyl-[acp]. (3R)-3-Hydroxyoctanoyl-[acyl-carrier protein] <=> trans-Oct-2-enoyl-[acp] + H2O (R04537, EC 4.2.1.59). Catalysed by 3-hydroxyacyl-[acyl-carrier protein] dehydratase / trans-2-decenoyl-[acyl-carrier protein] isomerase: ELR70_14955; 3-hydroxyacyl-[acyl-carrier-protein] dehydratase: ELR70_03315, fabZ.
12) trans-Oct-2-enoyl-[acp] => Octanoyl-[acp]. Octanoyl-[acp] + NAD+ <=> trans-Oct-2-enoyl-[acp] + NADH + H+ (R04958, EC 1.3.1.9). Catalysed by enoyl-[acyl-carrier protein] reductase / trans-2-enoyl-CoA reductase (NAD+): ELR70_08705; enoyl-[acyl-carrier protein] reductase II: ELR70_20630.
13) Octanoyl-[acp] + Malonyl-[acyl-carrier protein] => 3-Oxodecanoyl-[acp]. Octanoyl-[acp] + Malonyl-[acyl-carrier protein] <=> 3-Oxodecanoyl-[acp] + CO2 + Acyl-carrier protein (R04960, EC 2.3.1.179, 2.3.1.41). Catalysed by 3-oxoacyl-[acyl-carrier-protein] synthase I: ELR70_17495; 3-oxoacyl-[acyl-carrier-protein] synthase II: ELR70_03330, ELR70_12080.
14) 3-Oxodecanoyl-[acp] => (3R)-3-Hydroxydecanoyl-[acyl-carrier protein]. (3R)-3-Hydroxydecanoyl-[acyl-carrier protein] + NADP+ <=> 3-Oxodecanoyl-[acp] + NADPH (R04534, EC 1.1.1.100). Catalysed by 3-oxoacyl-[acyl-carrier protein] reductase: ELR70_03310, fabG, ELR70_16270.
15) (3R)-3-Hydroxydecanoyl-[acyl-carrier protein] => trans-Dec-2-enoyl-[acp]. (3R)-3-Hydroxydecanoyl-[acyl-carrier protein] <=> trans-Dec-2-enoyl-[acp] + H2O (R04535, EC 4.2.1.59). Catalysed by 3-hydroxyacyl-[acyl-carrier protein] dehydratase / trans-2-decenoyl-[acyl-carrier protein] isomerase: ELR70_14955; 3-hydroxyacyl-[acyl-carrier-protein] dehydratase: ELR70_03315, fabZ.
16) trans-Dec-2-enoyl-[acp] => Decanoyl-[acp]. Decanoyl-[acp] + NAD+ <=> trans-Dec-2-enoyl-[acp] + NADH + H+ (R04961, EC 1.3.1.9). Catalysed by enoyl-[acyl-carrier protein] reductase / trans-2-enoyl-CoA reductase (NAD+): ELR70_08705; enoyl-[acyl-carrier protein] reductase II: ELR70_20630.
17) Decanoyl-[acp] + Malonyl-[acyl-carrier protein] => 3-Oxododecanoyl-[acp]. Decanoyl-[acp] + Malonyl-[acyl-carrier protein] <=> 3-Oxododecanoyl-[acp] + CO2 + Acyl-carrier protein (R04963, EC 2.3.1.179, 2.3.1.41). Catalysed by 3-oxoacyl-[acyl-carrier-protein] synthase I: ELR70_17495; 3-oxoacyl-[acyl-carrier-protein] synthase II: ELR70_03330, ELR70_12080.
18) 3-Oxododecanoyl-[acp] => (3R)-3-Hydroxydodecanoyl-[acyl-carrier protein]. (3R)-3-Hydroxydodecanoyl-[acyl-carrier protein] + NADP+ <=> 3-Oxododecanoyl-[acp] + NADPH + H+ (R04964, EC 1.1.1.100). Catalysed by 3-oxoacyl-[acyl-carrier protein] reductase: ELR70_03310, fabG, ELR70_16270.
19) (3R)-3-Hydroxydodecanoyl-[acyl-carrier protein] => trans-Dodec-2-enoyl-[acp]. (3R)-3-Hydroxydodecanoyl-[acyl-carrier protein] <=> trans-Dodec-2-enoyl-[acp] + H2O (R04965, EC 4.2.1.59). Catalysed by 3-hydroxyacyl-[acyl-carrier protein] dehydratase / trans-2-decenoyl-[acyl-carrier protein] isomerase: ELR70_14955; 3-hydroxyacyl-[acyl-carrier-protein] dehydratase: ELR70_03315, fabZ.
20) trans-Dodec-2-enoyl-[acp] => Dodecanoyl-[acyl-carrier protein]. Dodecanoyl-[acyl-carrier protein] + NAD+ <=> trans-Dodec-2-enoyl-[acp] + NADH + H+ (R04724, EC 1.3.1.9). Catalysed by enoyl-[acyl-carrier protein] reductase / trans-2-enoyl-CoA reductase (NAD+): ELR70_08705; enoyl-[acyl-carrier protein] reductase II: ELR70_20630.
21) Dodecanoyl-[acyl-carrier protein] + Malonyl-[acyl-carrier protein] => 3-Oxotetradecanoyl-[acp]. Dodecanoyl-[acyl-carrier protein] + Malonyl-[acyl-carrier protein] <=> 3-Oxotetradecanoyl-[acp] + CO2 + Acyl-carrier protein (R04726, EC 2.3.1.179, 2.3.1.41). Catalysed by 3-oxoacyl-[acyl-carrier-protein] synthase I: ELR70_17495; 3-oxoacyl-[acyl-carrier-protein] synthase II: ELR70_03330, ELR70_12080.
22) 3-Oxotetradecanoyl-[acp] => (3R)-3-Hydroxytetradecanoyl-[acyl-carrier protein]. (3R)-3-Hydroxytetradecanoyl-[acyl-carrier protein] + NADP+ <=> 3-Oxotetradecanoyl-[acp] + NADPH + H+ (R04566, EC 1.1.1.100). Catalysed by 3-oxoacyl-[acyl-carrier protein] reductase: ELR70_03310, fabG, ELR70_16270.
23) (3R)-3-Hydroxytetradecanoyl-[acyl-carrier protein] => trans-Tetradec-2-enoyl-[acp]. (3R)-3-Hydroxytetradecanoyl-[acyl-carrier protein] <=> trans-Tetradec-2-enoyl-[acp] + H2O (R04568, EC 4.2.1.59). Catalysed by 3-hydroxyacyl-[acyl-carrier protein] dehydratase / trans-2-decenoyl-[acyl-carrier protein] isomerase: ELR70_14955; 3-hydroxyacyl-[acyl-carrier-protein] dehydratase: ELR70_03315, fabZ.
24) trans-Tetradec-2-enoyl-[acp] => Tetradecanoyl-[acp]. Tetradecanoyl-[acp] + NAD+ <=> trans-Tetradec-2-enoyl-[acp] + NADH + H+ (R04966, EC 1.3.1.9). Catalysed by enoyl-[acyl-carrier protein] reductase / trans-2-enoyl-CoA reductase (NAD+): ELR70_08705; enoyl-[acyl-carrier protein] reductase II: ELR70_20630.
25) Tetradecanoyl-[acp] + Malonyl-[acyl-carrier protein] => 3-Oxohexadecanoyl-[acp]. Tetradecanoyl-[acp] + Malonyl-[acyl-carrier protein] <=> 3-Oxohexadecanoyl-[acp] + CO2 + Acyl-carrier protein (R04968, EC 2.3.1.179, 2.3.1.41). Catalysed by 3-oxoacyl-[acyl-carrier-protein] synthase I: ELR70_17495; 3-oxoacyl-[acyl-carrier-protein] synthase II: ELR70_03330, ELR70_12080.
26) 3-Oxohexadecanoyl-[acp] => (3R)-3-Hydroxypalmitoyl-[acyl-carrier protein]. (3R)-3-Hydroxypalmitoyl-[acyl-carrier protein] + NADP+ <=> 3-Oxohexadecanoyl-[acp] + NADPH + H+ (R04543, EC 1.1.1.100). Catalysed by 3-oxoacyl-[acyl-carrier protein] reductase: ELR70_03310, fabG, ELR70_16270.
27) (3R)-3-Hydroxypalmitoyl-[acyl-carrier protein] => trans-Hexadec-2-enoyl-[acp]. (3R)-3-Hydroxypalmitoyl-[acyl-carrier protein] <=> trans-Hexadec-2-enoyl-[acp] + H2O (R04544, EC 4.2.1.59). Catalysed by 3-hydroxyacyl-[acyl-carrier protein] dehydratase / trans-2-decenoyl-[acyl-carrier protein] isomerase: ELR70_14955; 3-hydroxyacyl-[acyl-carrier-protein] dehydratase: ELR70_03315, fabZ.
28) trans-Hexadec-2-enoyl-[acp] => Hexadecanoyl-[acp]. Hexadecanoyl-[acp] + NAD+ <=> trans-Hexadec-2-enoyl-[acp] + NADH + H+ (R04969, EC 1.3.1.9). Catalysed by enoyl-[acyl-carrier protein] reductase / trans-2-enoyl-CoA reductase (NAD+): ELR70_08705; enoyl-[acyl-carrier protein] reductase II: ELR70_20630.

[beta-Oxidation (module M00087, complete in this genome)]
1) Palmitoyl-CoA => trans-Hexadec-2-enoyl-CoA. Palmitoyl-CoA + FAD <=> trans-Hexadec-2-enoyl-CoA + FADH2 (R01279, EC 1.3.99.-). Catalysed by acyl-CoA dehydrogenase: ELR70_01465, ELR70_10260, ELR70_12655.
2) trans-Hexadec-2-enoyl-CoA <=> (S)-3-Hydroxyhexadecanoyl-CoA. (S)-3-Hydroxyhexadecanoyl-CoA <=> trans-Hexadec-2-enoyl-CoA + H2O (R04738, EC 4.2.1.17). Catalysed by 3-hydroxyacyl-CoA dehydrogenase / enoyl-CoA hydratase / 3-hydroxybutyryl-CoA epimerase / enoyl-CoA isomerase: fadB (ELR70_04955).
3) (S)-3-Hydroxyhexadecanoyl-CoA <=> 3-Oxopalmitoyl-CoA. (S)-3-Hydroxyhexadecanoyl-CoA + NAD+ <=> 3-Oxopalmitoyl-CoA + NADH + H+ (R04737, EC 1.1.1.35). Catalysed by 3-hydroxyacyl-CoA dehydrogenase / enoyl-CoA hydratase / 3-hydroxybutyryl-CoA epimerase / enoyl-CoA isomerase: fadB.
4) 3-Oxopalmitoyl-CoA <=> Tetradecanoyl-CoA + Acetyl-CoA. Tetradecanoyl-CoA + Acetyl-CoA <=> CoA + 3-Oxopalmitoyl-CoA (R03991, EC 2.3.1.16). Catalysed by acetyl-CoA acyltransferase: fadA (ELR70_04950), fadI (ELR70_12210).
5) Tetradecanoyl-CoA => trans-Tetradec-2-enoyl-CoA. Tetradecanoyl-CoA + FAD <=> trans-Tetradec-2-enoyl-CoA + FADH2 (R03990, EC 1.3.99.-). Catalysed by acyl-CoA dehydrogenase: ELR70_01465, ELR70_10260, ELR70_12655.
6) trans-Tetradec-2-enoyl-CoA <=> (S)-3-Hydroxytetradecanoyl-CoA. (S)-3-Hydroxytetradecanoyl-CoA <=> trans-Tetradec-2-enoyl-CoA + H2O (R04740, EC 4.2.1.17). Catalysed by 3-hydroxyacyl-CoA dehydrogenase / enoyl-CoA hydratase / 3-hydroxybutyryl-CoA epimerase / enoyl-CoA isomerase: fadB.
7) (S)-3-Hydroxytetradecanoyl-CoA <=> 3-Oxotetradecanoyl-CoA. (S)-3-Hydroxytetradecanoyl-CoA + NAD+ <=> 3-Oxotetradecanoyl-CoA + NADH (R04739, EC 1.1.1.35). Catalysed by 3-hydroxyacyl-CoA dehydrogenase / enoyl-CoA hydratase / 3-hydroxybutyryl-CoA epimerase / enoyl-CoA isomerase: fadB.
8) 3-Oxotetradecanoyl-CoA <=> Lauroyl-CoA + Acetyl-CoA. Lauroyl-CoA + Acetyl-CoA <=> CoA + 3-Oxotetradecanoyl-CoA (R03858, EC 2.3.1.16). Catalysed by acetyl-CoA acyltransferase: fadA, fadI.
9) Lauroyl-CoA => 2-trans-Dodecenoyl-CoA. Lauroyl-CoA + FAD <=> 2-trans-Dodecenoyl-CoA + FADH2 (R03857, EC 1.3.99.-). Catalysed by acyl-CoA dehydrogenase: ELR70_01465, ELR70_10260, ELR70_12655.
10) 2-trans-Dodecenoyl-CoA <=> (S)-3-Hydroxydodecanoyl-CoA. (S)-3-Hydroxydodecanoyl-CoA <=> 2-trans-Dodecenoyl-CoA + H2O (R04170, EC 4.2.1.17). Catalysed by 3-hydroxyacyl-CoA dehydrogenase / enoyl-CoA hydratase / 3-hydroxybutyryl-CoA epimerase / enoyl-CoA isomerase: fadB.
11) (S)-3-Hydroxydodecanoyl-CoA <=> 3-Oxododecanoyl-CoA. (S)-3-Hydroxydodecanoyl-CoA + NAD+ <=> 3-Oxododecanoyl-CoA + NADH + H+ (R04741, EC 1.1.1.35). Catalysed by 3-hydroxyacyl-CoA dehydrogenase / enoyl-CoA hydratase / 3-hydroxybutyryl-CoA epimerase / enoyl-CoA isomerase: fadB.
12) 3-Oxododecanoyl-CoA <=> Decanoyl-CoA + Acetyl-CoA. Decanoyl-CoA + Acetyl-CoA <=> CoA + 3-Oxododecanoyl-CoA (R04742, EC 2.3.1.16). Catalysed by acetyl-CoA acyltransferase: fadA, fadI.
13) Decanoyl-CoA => trans-Dec-2-enoyl-CoA. Decanoyl-CoA + FAD <=> trans-Dec-2-enoyl-CoA + FADH2 (R04754, EC 1.3.99.-). Catalysed by acyl-CoA dehydrogenase: ELR70_01465, ELR70_10260, ELR70_12655.
14) trans-Dec-2-enoyl-CoA <=> (S)-Hydroxydecanoyl-CoA. (S)-Hydroxydecanoyl-CoA <=> trans-Dec-2-enoyl-CoA + H2O (R04744, EC 4.2.1.17). Catalysed by 3-hydroxyacyl-CoA dehydrogenase / enoyl-CoA hydratase / 3-hydroxybutyryl-CoA epimerase / enoyl-CoA isomerase: fadB.
15) (S)-Hydroxydecanoyl-CoA <=> 3-Oxodecanoyl-CoA. Reaction R04743. No gene is listed for this step.
16) 3-Oxodecanoyl-CoA <=> Octanoyl-CoA + Acetyl-CoA. Octanoyl-CoA + Acetyl-CoA <=> CoA + 3-Oxodecanoyl-CoA (R03778, EC 2.3.1.16). Catalysed by acetyl-CoA acyltransferase: fadA, fadI.
17) Octanoyl-CoA => trans-Oct-2-enoyl-CoA. Octanoyl-CoA + FAD <=> trans-Oct-2-enoyl-CoA + FADH2 (R03777, EC 1.3.99.-). Catalysed by acyl-CoA dehydrogenase: ELR70_01465, ELR70_10260, ELR70_12655.
18) trans-Oct-2-enoyl-CoA <=> (S)-3-Hydroxyoctanoyl-CoA. (S)-3-Hydroxyoctanoyl-CoA <=> trans-Oct-2-enoyl-CoA + H2O (R04746, EC 4.2.1.17). Catalysed by 3-hydroxyacyl-CoA dehydrogenase / enoyl-CoA hydratase / 3-hydroxybutyryl-CoA epimerase / enoyl-CoA isomerase: fadB.
19) (S)-3-Hydroxyoctanoyl-CoA <=> 3-Oxooctanoyl-CoA. (S)-3-Hydroxyoctanoyl-CoA + NAD+ <=> 3-Oxooctanoyl-CoA + NADH + H+ (R04745, EC 1.1.1.35). Catalysed by 3-hydroxyacyl-CoA dehydrogenase / enoyl-CoA hydratase / 3-hydroxybutyryl-CoA epimerase / enoyl-CoA isomerase: fadB.
20) 3-Oxooctanoyl-CoA <=> Hexanoyl-CoA + Acetyl-CoA. Hexanoyl-CoA + Acetyl-CoA <=> CoA + 3-Oxooctanoyl-CoA (R04747, EC 2.3.1.16). Catalysed by acetyl-CoA acyltransferase: fadA, fadI.
21) Hexanoyl-CoA => trans-Hex-2-enoyl-CoA. Hexanoyl-CoA + FAD <=> trans-Hex-2-enoyl-CoA + FADH2 (R04751, EC 1.3.99.-). Catalysed by acyl-CoA dehydrogenase: ELR70_01465, ELR70_10260, ELR70_12655.
22) trans-Hex-2-enoyl-CoA <=> (S)-Hydroxyhexanoyl-CoA. (S)-Hydroxyhexanoyl-CoA <=> trans-Hex-2-enoyl-CoA + H2O (R04749, EC 4.2.1.17). Catalysed by 3-hydroxyacyl-CoA dehydrogenase / enoyl-CoA hydratase / 3-hydroxybutyryl-CoA epimerase / enoyl-CoA isomerase: fadB.
23) (S)-Hydroxyhexanoyl-CoA <=> 3-Oxohexanoyl-CoA. (S)-Hydroxyhexanoyl-CoA + NAD+ <=> 3-Oxohexanoyl-CoA + NADH + H+ (R04748, EC 1.1.1.35). Catalysed by 3-hydroxyacyl-CoA dehydrogenase / enoyl-CoA hydratase / 3-hydroxybutyryl-CoA epimerase / enoyl-CoA isomerase: fadB.
24) 3-Oxohexanoyl-CoA <=> Butanoyl-CoA + Acetyl-CoA. Acetyl-CoA + Butanoyl-CoA <=> CoA + 3-Oxohexanoyl-CoA (R01177, EC 2.3.1.16, 2.3.1.9). Catalysed by acetyl-CoA C-acetyltransferase: ELR70_16300; acetyl-CoA acyltransferase: fadA, fadI.
25) Butanoyl-CoA <=> Crotonoyl-CoA. Butanoyl-CoA + FAD <=> FADH2 + Crotonoyl-CoA (R01175, EC 1.3.99.-). Catalysed by acyl-CoA dehydrogenase: ELR70_01465, ELR70_10260, ELR70_12655.
26) Crotonoyl-CoA <=> (S)-3-Hydroxybutanoyl-CoA. (S)-3-Hydroxybutanoyl-CoA <=> Crotonoyl-CoA + H2O (R03026, EC 4.2.1.17). Catalysed by 3-hydroxyacyl-CoA dehydrogenase / enoyl-CoA hydratase / 3-hydroxybutyryl-CoA epimerase / enoyl-CoA isomerase: fadB.
27) (S)-3-Hydroxybutanoyl-CoA <=> Acetoacetyl-CoA. (S)-3-Hydroxybutanoyl-CoA + NAD+ <=> Acetoacetyl-CoA + NADH + H+ (R01975, EC 1.1.1.35). Catalysed by 3-hydroxyacyl-CoA dehydrogenase / enoyl-CoA hydratase / 3-hydroxybutyryl-CoA epimerase / enoyl-CoA isomerase: fadB.
28) Acetoacetyl-CoA <=> Acetyl-CoA. 2 Acetyl-CoA <=> CoA + Acetoacetyl-CoA (R00238, EC 2.3.1.16, 2.3.1.9). Catalysed by acetyl-CoA C-acetyltransferase: ELR70_16300; acetyl-CoA acyltransferase: fadA, fadI.

[Fatty acid biosynthesis, initiation (module M00082, complete in this genome)]
1) Acetyl-CoA => Malonyl-CoA. ATP + Acetyl-CoA + HCO3- <=> ADP + Orthophosphate + Malonyl-CoA (R00742, EC 6.4.1.2). Catalysed by acetyl-CoA carboxylase, biotin carboxylase subunit: accC (ELR70_23065); acetyl-CoA carboxylase carboxyl transferase subunit alpha: accA (ELR70_18370); acetyl-CoA carboxylase carboxyl transferase subunit beta: ELR70_10290; acetyl-CoA carboxylase biotin carboxyl carrier protein: ELR70_23060.
2) Malonyl-CoA => Malonyl-[acyl-carrier protein]. Malonyl-CoA + Acyl-carrier protein <=> CoA + Malonyl-[acyl-carrier protein] (R01626, EC 2.3.1.39). Catalysed by [acyl-carrier-protein] S-malonyltransferase: fabD (ELR70_12065).
3) From the substrate of step 1: Acetyl-CoA => Acetyl-[acyl-carrier protein]. Reaction R01624. No gene is listed for this step.
4) Acetyl-[acyl-carrier protein] + Malonyl-[acyl-carrier protein] => Acetoacetyl-[acp]. Reaction R04355 (ELR70_17495, ELR70_03330, ELR70_12080), as in step 1 of module M00083.
- Alternative to steps 3-4: Acetyl-CoA + Malonyl-[acyl-carrier protein] => Acetoacetyl-[acp]. Acetyl-CoA + Malonyl-[acyl-carrier protein] <=> Acetoacetyl-[acp] + CoA + CO2 (R10707, EC 2.3.1.180). Catalysed by 3-oxoacyl-[acyl-carrier-protein] synthase III: ELR70_01260; acetoacetyl-[acyl-carrier protein] synthase: ELR70_12800.

[Further reactions]
- Hexadecanoic acid => Palmitoyl-CoA. ATP + Hexadecanoic acid + CoA <=> AMP + Palmitoyl-CoA + Diphosphate (R01280, EC 6.2.1.3). Catalysed by long-chain-fatty-acid---CoA ligase: fadD (ELR70_01825), ELR70_18775.
- Hexadecanoyl-[acp] => 3-Oxostearoyl-[acp]. Hexadecanoyl-[acp] + Malonyl-[acyl-carrier protein] <=> 3-Oxostearoyl-[acp] + Acyl-carrier protein + CO2 (R07762, EC 2.3.1.179, 2.3.1.41). Catalysed by 3-oxoacyl-[acyl-carrier-protein] synthase I: ELR70_17495; 3-oxoacyl-[acyl-carrier-protein] synthase II: ELR70_03330, ELR70_12080.
- 3-Oxostearoyl-[acp] => (3R)-3-Hydroxyoctadecanoyl-[acyl-carrier protein]. 3-Oxostearoyl-[acp] + NADPH + H+ <=> (3R)-3-Hydroxyoctadecanoyl-[acyl-carrier protein] + NADP+ (R07763, EC 1.1.1.100). Catalysed by 3-oxoacyl-[acyl-carrier protein] reductase: ELR70_03310, fabG, ELR70_16270.
- (3R)-3-Hydroxyoctadecanoyl-[acyl-carrier protein] => (2E)-Octadecenoyl-[acp]. (3R)-3-Hydroxyoctadecanoyl-[acyl-carrier protein] <=> (2E)-Octadecenoyl-[acp] + H2O (R07764, EC 2.3.1.-, 4.2.1.-). Catalysed by 3-hydroxyacyl-[acyl-carrier-protein] dehydratase: ELR70_03315, fabZ.
- (2E)-Octadecenoyl-[acp] => Octadecanoyl-[acyl-carrier protein]. (2E)-Octadecenoyl-[acp] + NADH + H+ <=> Octadecanoyl-[acyl-carrier protein] + NAD+ (R07765, EC 1.3.1.9). Catalysed by enoyl-[acyl-carrier protein] reductase II: ELR70_20630.
- Links Stearoyl-CoA and Oleoyl-CoA. Stearoyl-CoA + 2 Ferrocytochrome b5 + Oxygen + 2 H+ <=> Oleoyl-CoA + 2 Ferricytochrome b5 + 2 H2O (R02222, EC 1.14.19.1). Catalysed by stearoyl-CoA desaturase (Delta-9 desaturase): ELR70_05995.

[Modules complete in this genome]
- beta-Oxidation, acyl-CoA synthesis (M00086)
- Fatty acid biosynthesis, initiation (M00082)
- Fatty acid biosynthesis, elongation (M00083)
- beta-Oxidation (M00087)
